Biosynthesis of nucleotide sugars - Limosilactobacillus pontis
KEGG pathway lpon01250
Organism: Limosilactobacillus pontis (Prokaryotes > Bacteria > Bacilli > Limosilactobacillus)
Derived from the reference map by orthology, which does not show that the pathway is active here.
Class: Pathway map

UDP-MurNAc biosynthesis, Fru-6P => UDP-MurNAc (module M00995, complete in this genome)
1) D-Fructose 6-phosphate => D-Glucosamine 6-phosphate. L-Glutamine + D-Fructose 6-phosphate <=> L-Glutamate + D-Glucosamine 6-phosphate (R00768, EC 2.6.1.16). Catalysed by glutamine---fructose-6-phosphate transaminase (isomerizing): glmS (LP475_02250).
2) D-Glucosamine 6-phosphate => alpha-D-Glucosamine 1-phosphate. alpha-D-Glucosamine 1-phosphate <=> D-Glucosamine 6-phosphate (R02060, EC 5.4.2.10). Catalysed by phosphoglucosamine mutase: LP475_02245.
3) alpha-D-Glucosamine 1-phosphate => N-Acetyl-alpha-D-glucosamine 1-phosphate. Acetyl-CoA + alpha-D-Glucosamine 1-phosphate <=> CoA + N-Acetyl-alpha-D-glucosamine 1-phosphate (R05332, EC 2.3.1.157). Catalysed by bifunctional UDP-N-acetylglucosamine pyrophosphorylase / glucosamine-1-phosphate N-acetyltransferase: glmU (LP475_01250).
4) N-Acetyl-alpha-D-glucosamine 1-phosphate => UDP-N-acetyl-alpha-D-glucosamine. UTP + N-Acetyl-alpha-D-glucosamine 1-phosphate <=> Diphosphate + UDP-N-acetyl-alpha-D-glucosamine (R00416, EC 2.7.7.23). Catalysed by bifunctional UDP-N-acetylglucosamine pyrophosphorylase / glucosamine-1-phosphate N-acetyltransferase: glmU.
5) UDP-N-acetyl-alpha-D-glucosamine => UDP-N-acetyl-3-(1-carboxyvinyl)-D-glucosamine. Phosphoenolpyruvate + UDP-N-acetyl-alpha-D-glucosamine <=> UDP-N-acetyl-3-(1-carboxyvinyl)-D-glucosamine + Orthophosphate (R00660, EC 2.5.1.7). Catalysed by UDP-N-acetylglucosamine 1-carboxyvinyltransferase: LP475_01300, murA (LP475_02535).
6) UDP-N-acetyl-3-(1-carboxyvinyl)-D-glucosamine => UDP-N-acetylmuramate. UDP-N-acetylmuramate + NAD+ <=> UDP-N-acetyl-3-(1-carboxyvinyl)-D-glucosamine + NADH + H+ (R03191, EC 1.3.1.98). Catalysed by UDP-N-acetylmuramate dehydrogenase: murB (LP475_02220). Alternatively: UDP-N-acetylmuramate + NADP+ <=> UDP-N-acetyl-3-(1-carboxyvinyl)-D-glucosamine + NADPH + H+ (R03192, EC 1.3.1.98). Catalysed by UDP-N-acetylmuramate dehydrogenase: murB.

UDP-Glc biosynthesis, Glc => UDP-Glc (module M00549, complete in this genome)
1) alpha-D-Glucose => alpha-D-Glucose 6-phosphate. ATP + alpha-D-Glucose <=> ADP + alpha-D-Glucose 6-phosphate (R01786, EC 2.7.1.2). Catalysed by glucokinase: LP475_05630.
2) alpha-D-Glucose 6-phosphate => D-Glucose 1-phosphate. D-Glucose 1-phosphate <=> alpha-D-Glucose 6-phosphate (R00959, EC 5.4.2.2). Catalysed by phosphoglucomutase: LP475_02065.
3) D-Glucose 1-phosphate => UDP-glucose. UTP + D-Glucose 1-phosphate <=> Diphosphate + UDP-glucose (R00289, EC 2.7.7.9). Catalysed by UTP--glucose-1-phosphate uridylyltransferase: galU (LP475_02050).

UDP-Gal biosynthesis, Gal => UDP-Gal (module M00554, complete in this genome)
1) alpha-D-Galactose => alpha-D-Galactose 1-phosphate. ATP + alpha-D-Galactose <=> ADP + alpha-D-Galactose 1-phosphate (R01092, EC 2.7.1.6). Catalysed by galactokinase: LP475_07695.
2) alpha-D-Galactose 1-phosphate => UDP-alpha-D-galactose. UDP-glucose + alpha-D-Galactose 1-phosphate <=> D-Glucose 1-phosphate + UDP-alpha-D-galactose (R00955, EC 2.7.7.12). Catalysed by UDPglucose--hexose-1-phosphate uridylyltransferase: LP475_07700.

UDP-Galf biosynthesis, UDP-Glc => UDP-Galf (module M01004, complete in this genome)
1) UDP-glucose <=> UDP-alpha-D-galactose (R00291, EC 5.1.3.2). Catalysed by UDP-glucose 4-epimerase: galE (LP475_01905), LP475_05165.
2) UDP-alpha-D-galactose <=> UDP-alpha-D-galactofuranose (R00505, EC 5.4.99.9). Catalysed by UDP-galactopyranose mutase: glf (LP475_06335).

Further reactions
* dTDP-glucose => dTDP-4-oxo-6-deoxy-D-glucose. dTDP-glucose <=> dTDP-4-oxo-6-deoxy-D-glucose + H2O (R06513, EC 4.2.1.46). Catalysed by dTDP-glucose 4,6-dehydratase: rfbB (LP475_05080).
* UDP-N-acetyl-alpha-D-glucosamine <=> UDP-N-acetyl-D-mannosamine (R00420, EC 5.1.3.14). Catalysed by UDP-N-acetylglucosamine 2-epimerase (non-hydrolysing): LP475_06405.
* alpha-D-Glucose 6-phosphate <=> D-Fructose 6-phosphate (R13199, EC 5.3.1.9). Catalysed by glucose-6-phosphate isomerase: LP475_02340, LP475_07570.
* UDP-L-arabinose <=> UDP-L-arabinofuranose (R09009, EC 5.4.99.9). Catalysed by UDP-galactopyranose mutase: glf.
* D-Fructose => D-Fructose 6-phosphate. ATP + D-Fructose <=> ADP + D-Fructose 6-phosphate (R00760, EC 2.7.1.4). Catalysed by fructokinase: LP475_07575.

Modules complete in this genome
* UDP-Glc biosynthesis, Glc => UDP-Glc (M00549)
* UDP-Gal biosynthesis, Gal => UDP-Gal (M00554)
* UDP-GlcNAc biosynthesis, prokaryotes, Fru-6P => UDP-GlcNAc (M00909)
* UDP-MurNAc biosynthesis, Fru-6P => UDP-MurNAc (M00995)
* UDP-Galf biosynthesis, UDP-Glc => UDP-Galf (M01004)
